A KEGG organism pathway
Organism: Staphylococcus aureus M1 (MRSA) (Prokaryotes > Bacteria > Bacilli > Staphylococcus)
Projected from a reference pathway through KEGG orthologs, so not all of it need apply to this organism.

[Reaction sequence 1]
1) Acetyl-CoA <=> Acetyl phosphate. Acetyl-CoA + Orthophosphate <=> CoA + Acetyl phosphate (R00230, EC 2.3.1.8). Catalysed by phosphate acetyltransferase: BN843_5810.
2) Acetyl phosphate <=> Acetate. ATP + Acetate <=> ADP + Acetyl phosphate (R00315, EC 2.7.2.1). Catalysed by acetate kinase: BN843_17140.

[Reaction sequence 2 (genes listed for only part of it)]
1) Acetyl-CoA => Pyruvate. 2 Reduced ferredoxin + Acetyl-CoA + CO2 + 2 H+ <=> 2 Oxidized ferredoxin + Pyruvate + CoA (R01196, EC 1.2.7.11). Catalysed by 2-oxoglutarate/2-oxoacid ferredoxin oxidoreductase subunit alpha: BN843_11970; 2-oxoglutarate/2-oxoacid ferredoxin oxidoreductase subunit beta: BN843_11980.
2) Pyruvate => Phosphoenolpyruvate. Reaction R00199 or R00206. No gene is listed for this step.
3) Phosphoenolpyruvate => Oxaloacetate. Reaction R00345. No gene is listed for this step.
  Alternative to steps 2-3: Pyruvate => Oxaloacetate. ATP + Pyruvate + HCO3- <=> ADP + Orthophosphate + Oxaloacetate (R00344, EC 6.4.1.1). Catalysed by pyruvate carboxylase: BN843_10190.
4) Oxaloacetate => (S)-Malate. Reaction R00342. No gene is listed for this step.
5) (S)-Malate <=> Fumarate. (S)-Malate <=> Fumarate + H2O (R01082, EC 4.2.1.2). Catalysed by fumarate hydratase, class II: BN843_18620.
6) Fumarate <=> Succinate. Quinone + Succinate <=> Hydroquinone + Fumarate (R02164, EC 1.3.5.1). Catalysed by succinate dehydrogenase flavoprotein subunit: BN843_10520; succinate dehydrogenase iron-sulfur subunit: BN843_10530; succinate dehydrogenase cytochrome b subunit: BN843_10510.
7) Succinate => Succinyl-CoA. ATP + Succinate + CoA <=> ADP + Orthophosphate + Succinyl-CoA (R00405, EC 6.2.1.5). Catalysed by succinyl-CoA synthetase alpha subunit: BN843_11540; succinyl-CoA synthetase beta subunit: BN843_11530.
8) Succinyl-CoA => 2-Oxoglutarate. 2 Reduced ferredoxin + Succinyl-CoA + CO2 + 2 H+ <=> 2 Oxidized ferredoxin + 2-Oxoglutarate + CoA (R01197, EC 1.2.7.11, 1.2.7.3). Catalysed by 2-oxoglutarate/2-oxoacid ferredoxin oxidoreductase subunit alpha: BN843_11970; 2-oxoglutarate/2-oxoacid ferredoxin oxidoreductase subunit beta: BN843_11980.
9) 2-Oxoglutarate => Isocitrate. Isocitrate + NADP+ <=> 2-Oxoglutarate + CO2 + NADPH + H+ (R00267, EC 1.1.1.42). Catalysed by isocitrate dehydrogenase: BN843_16940.
10) Isocitrate => cis-Aconitate. Isocitrate <=> cis-Aconitate + H2O (R01900, EC 4.2.1.3). Catalysed by aconitate hydratase A / 2-methylisocitrate dehydratase: BN843_12650.
11) cis-Aconitate => Citrate. Citrate <=> cis-Aconitate + H2O (R01325, EC 4.2.1.3). Catalysed by aconitate hydratase A / 2-methylisocitrate dehydratase: BN843_12650.
12) Citrate => (3S)-Citryl-CoA. Reaction R01322. No gene is listed for this step.
13) (3S)-Citryl-CoA => Oxaloacetate + Acetyl-CoA. Reaction R00354. No gene is listed for this step.

[Further reactions]
  Acetyl-CoA => Malonyl-CoA. ATP + Acetyl-CoA + HCO3- <=> ADP + Orthophosphate + Malonyl-CoA (R00742, EC 6.4.1.2). Catalysed by acetyl-CoA carboxylase, biotin carboxylase subunit: BN843_15320, BN843_16080; acetyl-CoA carboxylase carboxyl transferase subunit alpha: BN843_17030; acetyl-CoA carboxylase carboxyl transferase subunit beta: BN843_17040; acetyl-CoA carboxylase biotin carboxyl carrier protein: BN843_15330, BN843_16090.
  Acetoacetyl-CoA => Acetyl-CoA. 2 Acetyl-CoA <=> CoA + Acetoacetyl-CoA (R00238, EC 2.3.1.9). Catalysed by acetyl-CoA C-acetyltransferase: BN843_3600, BN843_5690.
  Formate + Tetrahydrofolate => 10-Formyltetrahydrofolate. Tetrahydrofolate + Formate + ATP <=> ADP + Orthophosphate + 10-Formyltetrahydrofolate (R00943, EC 6.3.4.3). Catalysed by formate--tetrahydrofolate ligase: BN843_17350.
  10-Formyltetrahydrofolate => 5,10-Methenyltetrahydrofolate. 5,10-Methenyltetrahydrofolate + H2O <=> 10-Formyltetrahydrofolate + H+ (R01655, EC 3.5.4.9). Catalysed by methylenetetrahydrofolate dehydrogenase (NADP+) / methenyltetrahydrofolate cyclohydrolase: BN843_9690.
  5,10-Methenyltetrahydrofolate => 5,10-Methylenetetrahydrofolate. 5,10-Methylenetetrahydrofolate + NADP+ <=> 5,10-Methenyltetrahydrofolate + NADPH (R01220, EC 1.5.1.5). Catalysed by methylenetetrahydrofolate dehydrogenase (NADP+) / methenyltetrahydrofolate cyclohydrolase: BN843_9690.
  Acetate => Acetyl-CoA. ATP + Acetate + CoA <=> AMP + Diphosphate + Acetyl-CoA (R00235, EC 6.2.1.1). Catalysed by acetyl-CoA synthetase: BN843_17360, BN843_26440.

The pathway described above: Carbon fixation pathways in prokaryotes - Staphylococcus aureus M1 (MRSA)
KEGG pathway saum00720
Class: Metabolism > Energy metabolism

[Modules complete in this genome]
  Phosphate acetyltransferase-acetate kinase pathway, acetyl-CoA => acetate (M00579)
